GCF_964246075.1 (pascalaldo/bigg_models_data): 4 hydroxyphenylacetate catabolism
Organism: an organism or community that the file does not name
4 reactions and 1 gene.
The model file names no subsystems; reactions are grouped by the subsystem or pathway that their identifiers have in BiGG, VMH, KEGG or MetaCyc, so a group may be only a fragment of its pathway.

1. 4 hydroxyphenylacetate 3 monooxygenase nadh (HPA3MO), EC 1.14.14.9
   4-Hydroxyphenylacetate + H+ + NADH + O2 → 3-4-Dihydroxyphenylacetate + H2O + NAD+  (cytosol)
   MetaNetX MNXR95019

2. 3 4 dihydroxyphenylacetate 2 3 dioxygenase (DHPDO), EC 1.13.11.15
   3-4-Dihydroxyphenylacetate + O2 → 2-Hydroxy-5-carboxymethylmuconate-Semialdehyde + H+  (cytosol)
   Genes: CLOINNGCF_964246075_07090
   Rhea 15633, 15634; KEGG R03303; MetaNetX MNXR94835

3. 4 carboxy 2 hydroxymuconate 6 semialdehyde dehydrogenase (CMCMSAD), EC 1.1.1.312, 1.2.1.60
   2-Hydroxy-5-carboxymethylmuconate-Semialdehyde + H2O + NAD+ → 5-Carboxymethyl-2-hydroxymuconate + 2 H+ + NADH  (cytosol)
   Rhea 15681, 15682; KEGG R04418; MetaNetX MNXR94997

4. 5 carboxymethyl 2 hydroxymuconate delta isomerase (CMHMI), EC 5.3.3.10
   5-Carboxymethyl-2-hydroxymuconate → 5-Carboxy-2-oxohept-3-enedioate  (cytosol)
   KEGG R04379; MetaNetX MNXR142618